Sulfur relay system - Bacillus sp. X1(2014)
KEGG pathway gst04122
Organism: Bacillus sp. X1(2014) (Prokaryotes > Bacteria > Bacilli > Bacillus)
The steps and any description are KEGG's general ones. This genome's genes are matched to them by orthology.
Class: Genetic Information Processing > Folding, sorting and degradation

Ubiquitin and ubiquitin-like proteins (Ubls) are signalling messengers that control many cellular functions, such as cell proliferation, apoptosis, and DNA repair. It is suggested that Ub-protein modification evolved from prokaryotic sulfurtransfer systems. Molybdenum cofactor (Moco) and thiamin are sulfur-containing cofactors whose biosynthesis includes a key sulfur transfer step that uses unique sulfur carrier proteins, MoaD and ThiS. Ubiquitin, MoaD, and ThiS are all structurally related proteins whose C-termini are activated through adenylation by homologous E1-like enzymes. s2T biosynthesis may share similar chemistry with Moco and thiamin synthesis. In Saccharomyces cerevisiae, Urm1 and Uba4 function as part of a ubl protein conjugation system, though they have sequence homology to bacterial sulfur-transfer enzymes and the ability to function in sulfur transfer.

Interactions and regulation (reference wiring, genes placed by orthology):
Key: -> activation, -| inhibition, => induced expression, =| repressed expression, --- binding, -+- dissociation, ..> indirect effect, -/- lost interaction, ... state change.
HW35_05010 [iscS]/HW35_05855 [iscS]/HW35_04815 [iscS] -> HW35_03000 [TST]
HW35_05010 [iscS]/HW35_05855 [iscS]/HW35_04815 [iscS] -> HW35_03055 [tusA]/HW35_01425 [tusA]
HW35_09430 [moaD] -> HW35_09435 [MOCS2B]
HW35_05010 [iscS]/HW35_05855 [iscS]/HW35_04815 [iscS] -> HW35_05850 [thiI]
HW35_05850 [thiI] --- HW35_12430 [thiF]
HW35_12440 [thiS] -> HW35_12430 [thiF]

Genes:
HW35_05010: cysteine desulfurase [K04487; EC 2.8.1.7]
HW35_05855: cysteine desulfurase [K04487; EC 2.8.1.7]
HW35_04815: cysteine desulfurase [K04487; EC 2.8.1.7]
HW35_03000: 3-mercaptopyruvate sulfurtransferase [K01011; EC 2.8.1.1, 2.8.1.2]
HW35_03055: hypothetical protein [K04085; EC 2.8.1.-]
HW35_01425: hypothetical protein [K04085; EC 2.8.1.-]
HW35_04810: thiouridylase [K00566; EC 2.8.1.13]
HW35_09435: molybdenum cofactor biosynthesis protein MoaE [K03635; EC 2.8.1.12]
HW35_15200: molybdenum cofactor biosynthesis protein A [K03639; EC 4.1.99.22]
HW35_09430: molybdenum cofactor biosynthesis protein MoaD [K03636]
HW35_11560: molybdenum cofactor biosynthesis protein C [K03637; EC 4.6.1.17]
HW35_05785: molybdenum cofactor biosynthesis protein B [K03638; EC 2.7.7.75]
HW35_05850: thiamine biosynthesis protein ThiI [K03151; EC 2.8.1.4]
HW35_12440: thiamine biosynthesis protein ThiS [K03154]
HW35_12430: thiamine biosynthesis protein MoeB [K03148; EC 2.7.7.73]
